One subsystem of Path2Models BMID000000142231, a genome-scale metabolic model of Streptococcus mutans LJ23: 11 reactions and 7 genes.
The model assigns no subsystems; reactions are grouped by the KEGG pathway of their KEGG reaction, so a group may be only a fragment of its pathway. Arrows are two-way because the pipeline did not curate directions.

- H(+) + nicotinate + alpha-D-ribose 1-phosphate(2-) ⇌ beta-D-ribosylnicotinate + phosphate in the intracellular. Nicotinate D-ribonucleoside:orthophosphate ribosyltransferase (EC 2.4.2.1), encoded by SMULJ23_0824 or SMULJ23_0826. KEGG R02295.
- H(+) + nicotinate + 5-phosphoribosyl diphosphate ⇌ diphosphate(3-) + nicotinate beta-D-ribonucleotide in the intracellular. Nicotinate D-ribonucleotide:diphosphate phosphoribosyltransferase (EC 2.4.2.11), encoded by SMULJ23_1523. KEGG R01724.
- H2O + deamido-NAD(2-) ⇌ 2 H(+) + AMP + nicotinate beta-D-ribonucleotide in the intracellular. Deamino-NAD+ nucleotidohydrolase (EC 3.6.1.22, 3.6.1.9), encoded by SMULJ23_1161. KEGG R03004.
- H(+) + nicotinate beta-D-ribonucleotide + ATP ⇌ diphosphate(3-) + deamido-NAD(2-) in the intracellular. ATP:nicotinamide-nucleotide adenylyltransferase (EC 2.7.7.1, 2.7.7.18), encoded by SMULJ23_0346. KEGG R03005.
- H(+) + diphosphate(3-) + AMP + NAD(+) ⇌ NH4(+) + ATP + deamido-NAD(2-) in the intracellular. deamido-NAD+:ammonia ligase (AMP-forming) (EC 6.3.1.5, 6.3.5.1), encoded by SMULJ23_1522. KEGG R00189.
- H2O + ATP + deamido-NAD(2-) + L-glutamine zwitterion ⇌ H(+) + diphosphate(3-) + AMP + NAD(+) + L-glutamate in the intracellular. Deamido-NAD+:L-glutamine amido-ligase (AMP-forming) (EC 6.3.1.5, 6.3.5.1), encoded by SMULJ23_1522. KEGG R00257.
- H2O + NAD(+) ⇌ 2 H(+) + AMP + beta-nicotinamide D-ribonucleotide in the intracellular. NAD+ phosphohydrolase (EC 3.6.1.22, 3.6.1.9, 6.5.1.2), encoded by SMULJ23_1161. KEGG R00103.
- H(+) + ATP + beta-nicotinamide D-ribonucleotide ⇌ diphosphate(3-) + NAD(+) in the intracellular. ATP:nicotinamide-nucleotide adenylyltransferase (EC 2.7.7.1, 2.7.7.18), encoded by SMULJ23_0346. KEGG R00137.
- H(+) + NADP(+) + ADP ⇌ ATP + NAD(+) in the intracellular. ATP:NAD+ 2'-phosphotransferase (EC 2.7.1.23), encoded by SMULJ23_0987. KEGG R00104.
- NADPH + NAD(+) ⇌ NADH(2-) + NADP(+) in the intracellular. NADPH:NAD+ oxidoreductase (EC 1.6.1.1, 1.6.1.2), encoded by SMULJ23_0987. KEGG R00112.
- H(+) + nicotinamide + alpha-D-ribose 1-phosphate(2-) ⇌ beta-nicotinamide D-riboside + phosphate in the intracellular. N-Ribosylnicotinamide:orthophosphate ribosyltransferase (EC 2.4.2.1), encoded by SMULJ23_0824 or SMULJ23_0826. KEGG R02294.

Genes: SMULJ23_1161, SMULJ23_0824, SMULJ23_0826, SMULJ23_0346, SMULJ23_1522, SMULJ23_1523, SMULJ23_0987

Subsystem: Nicotinate and nicotinamide metabolism